Fructose and mannose metabolism in Prevotella sp. P4-65 & P4-76 & P5-60 & P5-119 & P5-125 & CAG:592 (metagenomic species pangenome msp_0176)
Subsystem of Gut microbiome atlas model msp_0176, a genome-scale metabolic model of Prevotella sp. P4-65 & P4-76 & P5-60 & P5-119 & P5-125 & CAG:592 (metagenomic species pangenome msp_0176). It holds 20 reactions.
The model file names no subsystems; reactions are grouped by the subsystem or pathway that their identifiers have in BiGG, VMH, KEGG or MetaCyc, so a group may be only a fragment of its pathway.

1. D-Mannitol:NAD+ 2-oxidoreductase (rxn00629), EC 1.1.1.11, 1.1.1.67
   NAD + D-Mannitol <-> NADH + H+ + D-Fructose  (cytosol)

2. D-Glucitol:NAD+ 2-oxidoreductase (rxn00634), EC 1.1.1.14, 1.1.1.15
   NAD + Sorbitol <-> NADH + H+ + D-Fructose  (cytosol)

3. Protein-N(pai)-phosphohistidine:sugar N(pai)-phosphotransferase (rxn06348), EC 2.7.1.69
   H+ + D-Fructose + Protein N-pros-phosphohistidine -> D-fructose-1-phosphate + Protein histidine  (cytosol)

4. ATP:D-fructose-1-phosphate 6-phosphotransferase (rxn01492), EC 2.7.1.56
   ATP + D-fructose-1-phosphate -> ADP + D-fructose-1,6-bisphosphate  (cytosol)

5. D-Fructose 1-phosphate D-glyceraldehyde-3-phosphate-lyase (rxn01870), EC 4.1.2.13
   D-fructose-1-phosphate -> Glycerone-phosphate + D-Glyceraldehyde  (cytosol)

6. L-Fuculose-1-phosphate lactaldehyde-lyase (rxn01620), EC 4.1.2.17
   L-Fuculose1-phosphate <-> Glycerone-phosphate + L-Lactaldehyde  (cytosol)

7. L-Rhamnulose-1-phosphate lactaldehyde-lyase (rxn01621), EC 4.1.2.19
   L-Rhamnulose 1-phosphate <-> Glycerone-phosphate + L-Lactaldehyde  (cytosol)

8. L-Rhamnose ketol-isomerase (rxn01761), EC 5.3.1.14
   L-Rhamnose <-> L-Rhamnulose  (cytosol)

9. ATP:L-rhamnulose 1-phosphotransferase (rxn02161), EC 2.7.1.5
   ATP + L-Rhamnulose <-> ADP + L-Rhamnulose 1-phosphate  (cytosol)

10. ADPmannose sugarphosphohydrolase (rxn01936), EC 3.6.1.21
   H2O + ADP-mannose -> AMP + D-Mannose1-phosphate  (cytosol)

11. GTP:alpha-D-mannose-1-phosphate guanylyltransferase (rxn00641), EC 2.7.7.13
   GTP + D-Mannose1-phosphate <-> PPi + GDP-mannose  (cytosol)

12. GDPmannose sugarphosphohydrolase (rxn00639), EC 3.6.1.21
   H2O + GDP-mannose -> GMP + D-Mannose1-phosphate  (cytosol)

13. D-Mannose 6-phosphate 1,6-phosphomutase (rxn01329), EC 5.4.2.8
   D-mannose-6-phosphate <-> D-Mannose1-phosphate  (cytosol)

14. GDPmannose 4,6-hydro-lyase (rxn00642), EC 4.2.1.47
   GDP-mannose -> H2O + GDP-4-dehydro-D-rhamnose  (cytosol)

15. GDP-L-fucose:NADP+ 4-oxidoreductase (3,5-epimerizing) (rxn03962), EC 1.1.1.271
   NADPH + H+ + GDP-4-dehydro-D-rhamnose -> NADP + GDP-L-fucose  (cytosol)

16. ATP:6-deoxy-L-galactose 1-phosphotransferase (rxn02262), EC 2.7.1.52
   ATP + L-Fucose <-> ADP + L-Fucose 1-phosphate  (cytosol)

17. ATP:L-fuculose 1-phosphotransferase (rxn02319), EC 2.7.1.51
   ATP + L-Fuculose -> ADP + L-Fuculose1-phosphate  (cytosol)

18. Protein-N(pai)-phosphohistidine:sugar N(pai)-phosphotransferase (rxn06201), EC 2.7.1.69
   H+ + D-Mannose + Protein N-pros-phosphohistidine -> D-mannose-6-phosphate + Protein histidine  (cytosol)

19. Protein-N(pai)-phosphohistidine:sugar N(pai)-phosphotransferase (rxn06983), EC 2.7.1.69
   H+ + Sorbitol + Protein N-pros-phosphohistidine -> Sorbitol 6-phosphate + Protein histidine  (cytosol)

20. D-sorbitol-6-phosphate:NAD 2-oxidoreductase (rxn03886), EC 1.1.1.140
   NAD + Sorbitol 6-phosphate <-> NADH + H+ + D-fructose-6-phosphate  (cytosol)